Pathway: Lysine degradation - Methylosinus sp. 3S-1
KEGG pathway myss00310
Organism: Methylosinus sp. 3S-1 (Prokaryotes > Bacteria > Alphaproteobacteria > Methylosinus)
The steps and any description are KEGG's general ones. This genome's genes are matched to them by orthology.
Only part of this genome's gene assignments is listed here.
Class: Metabolism > Amino acid metabolism

[Reactions]
  [Dihydrolipoyllysine-residue succinyltransferase] S-glutaryldihydrolipoyllysine => Glutaryl-CoA. Glutaryl-CoA + Enzyme N6-(dihydrolipoyl)lysine <=> CoA + [Dihydrolipoyllysine-residue succinyltransferase] S-glutaryldihydrolipoyllysine (R02571, EC 2.3.1.61). Catalysed by 2-oxoglutarate dehydrogenase E2 component (dihydrolipoamide succinyltransferase): odhB (Ms3S1_32270).
  Enzyme N6-(dihydrolipoyl)lysine => Enzyme N6-(lipoyl)lysine. Enzyme N6-(dihydrolipoyl)lysine + NAD+ <=> Enzyme N6-(lipoyl)lysine + NADH + H+ (R07618, EC 1.8.1.4). Catalysed by dihydrolipoyl dehydrogenase: lpdA_1 (Ms3S1_13670), lpdA_2 (Ms3S1_23900).
